One subsystem of SRR22360833_bin.26 (ParkinsonLab/Chicken_microbiome), a genome-scale metabolic model of an organism or community that the file does not name: 3 reactions.
The model file names no subsystems; reactions are grouped by the subsystem or pathway that their identifiers have in BiGG, VMH, KEGG or MetaCyc, so a group may be only a fragment of its pathway.

1. Acetate:CoA ligase (AMP-forming), EC 6.2.1.1
   ATP + CoA + Acetate → AMP + H+ + PPi + Acetyl-CoA  (cytosol)
   KEGG R00235; MetaNetX MNXR95413

2. ATP:acetate adenylyltransferase, EC 6.2.1.1
   ATP + Acetate → PPi + Acetyl adenylate  (cytosol)
   KEGG R00316; MetaNetX MNXR105307

3. acetyl adenylate:CoA acetyltransferase, EC 6.2.1.1
   CoA + Acetyl adenylate → AMP + H+ + Acetyl-CoA  (cytosol)
   KEGG R00236; MetaNetX MNXR105304

Subsystem: cis-genanyl-CoA degradation